acaldus (SophiaSantos/DesignOptimizationMicrobialCommunities), a genome-scale metabolic model of an organism or community that the file does not name: subsystems with one or two reactions
The model file names no subsystems; reactions are grouped by the subsystem or pathway that their identifiers have in BiGG, VMH, KEGG or MetaCyc, so a group may be only a fragment of its pathway.

- Phosphoenolpyruvate + Glycerone -> Pyruvate + Glycerone phosphate in the cytoplasmic. Phosphoenolpyruvate + Glycerone => Pyruvate + Glycerone phosphate, no gene assigned.
Subsystem: glycerol degradation V

- D-Fructose + ATP -> ADP + beta-D-Fructose 6-phosphate in the cytoplasmic. ATP + D-Fructose => ADP + beta-D-Fructose 6-phosphate, no gene assigned.
- D-Mannose 6-phosphate <-> beta-D-Fructose 6-phosphate in the cytoplasmic. D-Mannose 6-phosphate <=> beta-D-Fructose 6-phosphate, no gene assigned.
Subsystem: Fructose and mannose metabolism

- NAD+ + Hydrogen <-> NADH + H+ in the cytoplasmic. Hydrogen + NAD+ <=> NADH + H+, no gene assigned.
Subsystem: hydrogen oxidation II (aerobic, NAD)

- Phenylpyruvate + L-Glutamate <-> L-Phenylalanine + 2-Oxoglutarate in the cytoplasmic. Phenylpyruvate + L-Glutamate <=> L-Phenylalanine + 2-Oxoglutarate, no gene assigned.
- CoA + NAD+ + Acetaldehyde <-> NADH + Acetyl-CoA + H+ in the cytoplasmic. Acetaldehyde + CoA + NAD+ <=> Acetyl-CoA + NADH + H+, no gene assigned.
Subsystem: Phenylalanine metabolism

- Orthophosphate + Acetyl-CoA <-> CoA + Acetyl phosphate in the cytoplasmic. Acetyl-CoA + Orthophosphate <=> CoA + Acetyl phosphate, no gene assigned.
- Acetate + ATP <-> ADP + Acetyl phosphate in the cytoplasmic. ATP + Acetate <=> ADP + Acetyl phosphate, no gene assigned.
Subsystem: Taurine and hypotaurine metabolism

- Dehydroalanine + H2O -> Ammonia + Pyruvate in the cytoplasmic. Dehydroalanine + H2O => Pyruvate + Ammonia, no gene assigned.
Subsystem: alliin metabolism

- ATP + Glycerol -> ADP + sn-Glycerol 3-phosphate in the cytoplasmic. ATP + Glycerol => ADP + sn-Glycerol 3-phosphate, no gene assigned.
- Acyl-CoA + 1-Acyl-sn-glycerol 3-phosphate -> Phosphatidate + CoA in the cytoplasmic. 1-Acyl-sn-glycerol 3-phosphate + Acyl-CoA => Phosphatidate + CoA, no gene assigned.
Subsystem: Glycerolipid metabolism

- L-Alanine <-> D-Alanine in the cytoplasmic. L-Alanine <=> D-Alanine, no gene assigned.
- 2 D-Alanine + ATP -> ADP + Orthophosphate + D-Alanyl-D-alanine in the cytoplasmic. ATP + 2 D-Alanine => ADP + Orthophosphate + D-Alanyl-D-alanine, no gene assigned.
Subsystem: D-Alanine metabolism

- L-Aspartate -> beta-Alanine + CO2 in the cytoplasmic. L-Aspartate => beta-Alanine + CO2, no gene assigned.
- beta-Alanine + (R)-Pantoate + ATP -> Diphosphate + Pantothenate + AMP in the cytoplasmic. ATP + (R)-Pantoate + beta-Alanine => AMP + Diphosphate + Pantothenate, no gene assigned.
Subsystem: beta-Alanine metabolism

- L-2-Amino-3-oxobutanoic acid -> Aminoacetone + CO2 in the cytoplasmic. L-2-Amino-3-oxobutanoic acid => Aminoacetone + CO2, no gene assigned.
Subsystem: aminopropanol phosphate biosynthesis II

- D-Glucose + ATP -> ADP + D-Glucose 6-phosphate in the cytoplasmic. ATP + D-Glucose => ADP + D-Glucose 6-phosphate, no gene assigned.
Subsystem: Streptomycin biosynthesis

- Diphosphate + H2O -> 2 Orthophosphate in the cytoplasmic. Diphosphate + H2O => 2 Orthophosphate, no gene assigned.
Subsystem: (aminomethyl)phosphonate degradation

- CoA + NAD+ + Pyruvate -> CO2 + NADH + Acetyl-CoA + H+ in the cytoplasmic. Pyruvate + CoA + NAD+ => Acetyl-CoA + CO2 + NADH + H+, no gene assigned.
Subsystem: pyruvate fermentation to acetate and lactate I

- Sedoheptulose 7-phosphate + ATP -> ADP + Sedoheptulose 1,7-bisphosphate in the cytoplasmic. ATP + Sedoheptulose 7-phosphate => ADP + Sedoheptulose 1,7-bisphosphate, no gene assigned.
Subsystem: sedoheptulose bisphosphate bypass

- D-Arabinose 5-phosphate <-> D-Ribulose 5-phosphate in the cytoplasmic. D-Arabinose 5-phosphate <=> D-Ribulose 5-phosphate, no gene assigned.
Subsystem: superpathway of (Kdo)2-lipid A biosynthesis

- Oxygen + S-Sulfanylglutathione + H2O -> Sulfite + Glutathione in the cytoplasmic. S-Sulfanylglutathione + Oxygen + H2O => Glutathione + Sulfite, no gene assigned.
Subsystem: sulfide oxidation III (persulfide dioxygenase)

- Ammonia + 2 ATP + HCO3- + H+ -> 2 ADP + Orthophosphate + Carbamoyl phosphate in the cytoplasmic. 2 ATP + HCO3- + Ammonia => 2 ADP + Orthophosphate + Carbamoyl phosphate, no gene assigned.
Subsystem: UREA CYCLE

- 2 Superoxide + 2 H+ -> Oxygen + Hydrogen peroxide in the cytoplasmic. 2 Superoxide + 2 H+ => Hydrogen peroxide + Oxygen, no gene assigned.
Subsystem: superoxide radicals degradation

- NADPH + (S)-2-Acetolactate + H+ -> NADP+ + (R)-2,3-Dihydroxy-3-methylbutanoate in the cytoplasmic. (S)-2-Acetolactate + NADPH + H+ => (R)-2,3-Dihydroxy-3-methylbutanoate + NADP+, no gene assigned.
Subsystem: superpathway of branched chain amino acid biosynthesis

- NADP+ + D-Glucose 6-phosphate -> D-Glucono-1,5-lactone 6-phosphate + NADPH + H+ in the cytoplasmic. D-Glucose 6-phosphate + NADP+ => D-Glucono-1,5-lactone 6-phosphate + NADPH + H+, no gene assigned.
Subsystem: pentose phosphate pathway (oxidative branch) I

- D-Glucose 1-phosphate + UTP <-> Diphosphate + UDP-glucose in the cytoplasmic. UTP + D-Glucose 1-phosphate <=> Diphosphate + UDP-glucose, no gene assigned.
Subsystem: Pentose and glucuronate interconversions

- GTP + H2O -> 7,8-Dihydroneopterin 3'-triphosphate + Formate in the cytoplasmic. GTP + H2O => 7,8-Dihydroneopterin 3'-triphosphate + Formate, no gene assigned.
Subsystem: superpathway of chorismate metabolism

- CoA + Propanoate + ATP -> Propanoyl-CoA + Diphosphate + AMP in the cytoplasmic. ATP + Propanoate + CoA => AMP + Diphosphate + Propanoyl-CoA, no gene assigned.
Subsystem: beta-alanine biosynthesis II